Transport, extracellular in Homo sapiens (part 5 of 6)
Subsystem of Block_7_Print_Model (tkn-tub/bioelectrodynamics), a genome-scale metabolic model of Homo sapiens. It holds 1078 reactions and 91 genes.
The model file names no subsystems; reactions are grouped by the subsystem or pathway that their identifiers have in BiGG, VMH, KEGG or MetaCyc, so a group may be only a fragment of its pathway.

762. Assumed Passive Diffusion into Extracellular Space
   Porphobilinogen [cytoplasm] => Porphobilinogen [extracellular]

763. Progesterone Transport
   Progesterone [extracellular] => Progesterone [cytoplasm]

764. Transport (ATP-Dependent) into Extracellular Space
   ATP [cytoplasm] + H2O [cytoplasm] + Pristanic Acid [cytoplasm] => ADP [cytoplasm] + H+ [cytoplasm] + Orthophosphate [cytoplasm] + Pristanic Acid [extracellular]

765. Transport of Prolylglycine
   L-Prolinylglycine [cytoplasm] => L-Prolinylglycine [extracellular]

766. Prostaglandine E2 Transport (ATP-Dependent)
   ATP [cytoplasm] + H2O [cytoplasm] + Prostaglandin E2 [cytoplasm] => ADP [cytoplasm] + H+ [cytoplasm] + Orthophosphate [cytoplasm] + Prostaglandin E2 [extracellular]
   Genes: ABCC4

767. Transport of O-Phospho-L-Serine, Diffusion
   O-Phospho-L-Serine [cytoplasm] => O-Phospho-L-Serine [extracellular]

768. Phosphopantetheine Adenylyltransferase, Extracellular, EC 2.7.7.3
   ATP + H+ + Pantetheine 4-Phosphate => Dephospho Coenzyme A + Diphosphate  (extracellular)

769. Transport of Pyridoxamine via Diffusion
   Pyridoxamine [extracellular] => Pyridoxamine [cytoplasm]

770. Transport of Pyridoxine via Diffusion
   Pyridoxine [extracellular] => Pyridoxine [cytoplasm]

771. Transport of Pyridoxal
   Pyridoxal [extracellular] => Pyridoxal [cytoplasm]

772. Transport of Pyruvate Reversible via Proton Symport
   H+ [extracellular] + Pyruvate [extracellular] => H+ [cytoplasm] + Pyruvate [cytoplasm]
   Genes: SLC16A3 or SLC16A7 or SLC16A1

773. Transport of Ubiquinol into Lymph
   Ubiquinol-10 [cytoplasm] => Ubiquinol-10 [extracellular]

774. Postulated Transport Reaction
   Orotate [extracellular] => Orotate [cytoplasm]

775. Facilitated Diffusion
   FAD [extracellular] => FAD [cytoplasm]

776. Diffusion
   Pyridoxal 5-Phosphate [extracellular] => Pyridoxal 5-Phosphate [cytoplasm]

777. Facilitated Diffusion
   Uridine-5'-TrIphosphate [cytoplasm] => Uridine-5'-TrIphosphate [extracellular]

778. Amino Acid Transporter Atb0+ Facilitated Diffusion
   Beta-Alanine [cytoplasm] => Beta-Alanine [extracellular]

779. Vesicular Transport
   ATP [peroxisome] + H2O [peroxisome] + Taurocholic acid [peroxisome] => ADP [peroxisome] + H+ [peroxisome] + Orthophosphate [peroxisome] + Taurocholic acid [extracellular]

780. Bile Acid Intracellular Transport
   Taurocholic acid [extracellular] => Taurocholic acid [cytoplasm]

781. Vesicular Transport
   ATP [peroxisome] + H2O [peroxisome] + Taurochenodeoxycholate [peroxisome] => ADP [peroxisome] + H+ [peroxisome] + Orthophosphate [peroxisome] + Taurochenodeoxycholate [extracellular]

782. Bile Acid Intracellular Transport
   Taurochenodeoxycholate [extracellular] => Taurochenodeoxycholate [cytoplasm]

783. Transport Reaction
   Xanthurenic Acid [cytoplasm] => Xanthurenic Acid [extracellular]

784. Active Transport
   Citrate [extracellular] + H+ [extracellular] => Citrate [cytoplasm] + H+ [cytoplasm]

785. Postulated Transport Reaction
   Riboflavin [extracellular] => Riboflavin [cytoplasm]

786. ATP Exporter (ATP-E) Tcdb:9.A.6.1.1
   ATP [cytoplasm] => ATP [extracellular]

787. Free Diffusion
   Formaldehyde [extracellular] => Formaldehyde [cytoplasm]

788. ATP-Binding Cassette (ABC) Tcdb:3.A.1.211.1, EC 1.3.3.6
   Arachidonate [cytoplasm] + ATP [cytoplasm] + H2O [cytoplasm] => ADP [cytoplasm] + Arachidonate [extracellular] + H+ [cytoplasm] + Orthophosphate [cytoplasm]
   Genes: ABCA1

789. ATP-Binding Cassette (ABC) Tcdb:3.A.1.211.1, EC 1.3.3.6
   ATP [cytoplasm] + H2O [cytoplasm] + Hexadecanoate (N-C16:0) [cytoplasm] => ADP [cytoplasm] + H+ [cytoplasm] + Hexadecanoate (N-C16:0) [extracellular] + Orthophosphate [cytoplasm]
   Genes: ABCA1

790. ATP-Binding Cassette (ABC) Tcdb:3.A.1.211.1, EC 1.3.3.6
   ATP [cytoplasm] + H2O [cytoplasm] + Linoleate [cytoplasm] => ADP [cytoplasm] + H+ [cytoplasm] + Linoleate [extracellular] + Orthophosphate [cytoplasm]
   Genes: ABCA1

791. Uptake of Linoleic Acid
   ATP [cytoplasm] + CoA [cytoplasm] + Linoleate [extracellular] => AMP [cytoplasm] + Linoleic Coenzyme A [cytoplasm] + Diphosphate [cytoplasm]
   Genes: SLC27A4

792. ATP-Binding Cassette (ABC) Tcdb:3.A.1.211.1, EC 1.3.3.6
   ATP [cytoplasm] + (9E)-Octadecenoic Acid [cytoplasm] + H2O [cytoplasm] => ADP [cytoplasm] + (9E)-Octadecenoic Acid [extracellular] + H+ [cytoplasm] + Orthophosphate [cytoplasm]
   Genes: ABCA1

793. ATP-Binding Cassette (ABC) Tcdb:3.A.1.211.1
   ATP [cytoplasm] + H2O [cytoplasm] + Hexadecenoate (N-C16:1) [cytoplasm] => ADP [cytoplasm] + H+ [cytoplasm] + Hexadecenoate (N-C16:1) [extracellular] + Orthophosphate [cytoplasm]
   Genes: ABCA1

794. ATP-Binding Cassette (ABC) Tcdb:3.A.1.211.1, EC 1.3.1.27
   ATP [cytoplasm] + Dihomo-Gamma-Linolenate [cytoplasm] + H2O [cytoplasm] => ADP [cytoplasm] + Dihomo-Gamma-Linolenate [extracellular] + H+ [cytoplasm] + Orthophosphate [cytoplasm]
   Genes: ABCA1

795. ATP-Binding Cassette (ABC) Tcdb:3.A.1.211.1, EC 2.3.1.86
   ATP [cytoplasm] + H2O [cytoplasm] + Tetradecanoic Acid [cytoplasm] => ADP [cytoplasm] + H+ [cytoplasm] + Orthophosphate [cytoplasm] + Tetradecanoic Acid [extracellular]
   Genes: ABCA1

796. Uptake of Hexadecanoate
   ATP [cytoplasm] + CoA [cytoplasm] + Tetradecanoic Acid [extracellular] => AMP [cytoplasm] + Diphosphate [cytoplasm] + Myristoyl Coenzyme A [cytoplasm]

797. ATP-Binding Cassette (ABC) Tcdb:3.A.1.208.7, EC 2.3.1.86
   ATP [cytoplasm] + H2O [cytoplasm] + Urate [cytoplasm] => ADP [cytoplasm] + H+ [cytoplasm] + Orthophosphate [cytoplasm] + Urate [extracellular]
   Genes: ABCC4

798. Transport of Hexadecenoate (N-C16:1) via Carnitine Antiport
   L-Carnitine [extracellular] + Hexadecenoate (N-C16:1) [cytoplasm] => L-Carnitine [cytoplasm] + Hexadecenoate (N-C16:1) [extracellular]

799. Ribitol Transport via Passive Diffusion
   D-Ribitol [cytoplasm] => D-Ribitol [extracellular]

800. Fatty Acid Retinol Efflux
   Fatty Acid Retinol [cytoplasm] => Fatty Acid Retinol [extracellular]

801. Fatty Acid Retinol Efflux (9-Cis)
   Fatty Acid 9-Cis-Retinol [cytoplasm] => Fatty Acid 9-Cis-Retinol [extracellular]

802. Fatty Acid Retinol Efflux (11-Cis)
   Fatty Acid 11-Cis-Retinol [cytoplasm] => Fatty Acid 11-Cis-Retinol [extracellular]

803. Transport of Retinal
   Retinal [cytoplasm] => Retinal [extracellular]

804. Ribose Transport via Diffusion
   D-Ribose [extracellular] => D-Ribose [cytoplasm]

805. Ribose Transport in via Proton Symporter
   H+ [extracellular] + D-Ribose [extracellular] => H+ [cytoplasm] + D-Ribose [cytoplasm]

806. Rtotal2 Transport
   R Total 2 Position [extracellular] => R Total 2 Position [cytoplasm]

807. Transport of Sebacic Acid by Diffusion
   Sebacicacid [cytoplasm] => Sebacicacid [extracellular]

808. Assumed Passive Diffusion into Extracellular Space
   Selenomethionine [extracellular] => Selenomethionine [cytoplasm]

809. Transport in via Sodium Symport into Extracellular Space
   Sodium [extracellular] + Selenomethionine [extracellular] => Sodium [cytoplasm] + Selenomethionine [cytoplasm]
   Genes: SLC38A1 or SLC6A14 or SLC38A2 or SLC22A5 or (SLC6A19 and CLTRN) or (SLC6A19 and ACE2)

810. Secretion of Sulfocysteine into Extracellular Space
   S-Sulfo-L-Cysteine [cytoplasm] => S-Sulfo-L-Cysteine [extracellular]

811. Sphingosylphosphorylcholine Transport (Diffusion)
   Sphingosylphosphorylcholine [cytoplasm] => Sphingosylphosphorylcholine [extracellular]

812. Transport of (2S,3R)-2-Azaniumyl-3-Hydroxyoctadecyl Phosphate
   (2S,3R)-2-Azaniumyl-3-Hydroxyoctadecyl Phosphate [cytoplasm] => (2S,3R)-2-Azaniumyl-3-Hydroxyoctadecyl Phosphate [extracellular]

813. Passive Diffusion into Extracellular Space
   Sphingosine [cytoplasm] => Sphingosine [extracellular]

814. Passive Diffusion into Extracellular Space
   Sphinganine [extracellular] => Sphinganine [cytoplasm]

815. Extracellular Transport of Sphingomyeline, Active Transport, EC 3.6.3.44
   ATP [cytoplasm] + H2O [cytoplasm] + Sphingomyelin [cytoplasm] => ADP [cytoplasm] + H+ [cytoplasm] + Orthophosphate [cytoplasm] + Sphingomyelin [extracellular]
   Genes: ABCB1 or ABCC1

816. Endocytosis of Sphingomyelin
   ATP [lysosome] + H2O [lysosome] + Sphingomyelin [extracellular] => ADP [lysosome] + H+ [lysosome] + Orthophosphate [lysosome] + Sphingomyelin [lysosome]

817. Transport of Sphingomyeline
   Sphingomyelin [cytoplasm] => Sphingomyelin [extracellular]

818. Vesicle Transport of Sphingomyelin from Golgi to Extracellular
   Sphingomyelin [Golgi] => Sphingomyelin [extracellular]

819. Export Mediated by ATP Binding Cassette (ABC) Transporters, EC 3.6.3.44
   ATP [cytoplasm] + H2O [cytoplasm] + Sphingosine 1-Phosphate [cytoplasm] => ADP [cytoplasm] + H+ [cytoplasm] + Orthophosphate [cytoplasm] + Sphingosine 1-Phosphate [extracellular]
   Genes: ABCC1 or ABCA1

820. Sphingosine-1-Phosphate Transport
   Sphingosine 1-Phosphate [cytoplasm] => Sphingosine 1-Phosphate [extracellular]

821. Transport of Squalene, Extracellular Space, within Chylomicron
   Squalene [cytoplasm] => Squalene [extracellular]

822. Transport of O-Octadecanoyl-R-Carnitine
   O-Octadecanoyl-R-Carnitine [extracellular] => O-Octadecanoyl-R-Carnitine [cytoplasm]

823. Transport of Suberic Acid by Diffusion
   Suberic Acid [cytoplasm] => Suberic Acid [extracellular]

824. Transport of Succinic Semialdehyde, Extracellular Space
   Succinic Semialdehyde [cytoplasm] => Succinic Semialdehyde [extracellular]

825. Triacylglycerol Transport
   Triglyceride [extracellular] => Triglyceride [cytoplasm]

826. Transport of Cis-5, 8-Tetradecadienoic Acid, Active Transport
   ATP [cytoplasm] + H2O [cytoplasm] + Cia-5,8, Tetradecadienoic Acid [cytoplasm] => ADP [cytoplasm] + H+ [cytoplasm] + Orthophosphate [cytoplasm] + Cia-5,8, Tetradecadienoic Acid [extracellular]

827. Transport of Cis-5, 8-Tetradecadienoic Acid, Diffusion
   Cia-5,8, Tetradecadienoic Acid [cytoplasm] => Cia-5,8, Tetradecadienoic Acid [extracellular]

828. Transport of 5,6,7,8-Tetrahydrobiopterin
   5,6,7,8-Tetrahydrobiopterin [cytoplasm] => 5,6,7,8-Tetrahydrobiopterin [extracellular]

829. Transport of Thiamine
   ATP [cytoplasm] + H2O [cytoplasm] + Thiamin [cytoplasm] => ADP [cytoplasm] + H+ [cytoplasm] + Orthophosphate [cytoplasm] + Thiamin [extracellular]

830. Thiamine Monophosphate Transport (Passive - Red Blood Cell)
   Thiamin Monophosphate [extracellular] => Thiamin Monophosphate [cytoplasm]

831. Transport of L-Threonate by Active Transport
   ATP [cytoplasm] + H2O [cytoplasm] + L-Threonate [cytoplasm] => ADP [cytoplasm] + H+ [cytoplasm] + Orthophosphate [cytoplasm] + L-Threonate [extracellular]

832. Transport of N6, N6, N6-Trimethyl-L-Lysine, Diffusion
   N6,N6,N6-Trimethyl-L-Lysine [cytoplasm] => N6,N6,N6-Trimethyl-L-Lysine [extracellular]

833. Transport of Trehalose, Reversible
   Trehalose [extracellular] => Trehalose [cytoplasm]

834. Sulfonated Testosterone Transport
   Testosterone Sulfate [cytoplasm] => Testosterone Sulfate [extracellular]

835. Testosterone Transport
   Testosterone [extracellular] => Testosterone [cytoplasm]

836. Active Transport of Tetradecenoate (N-C14:1)
   ATP [cytoplasm] + H2O [cytoplasm] + 9E-Tetradecenoic Acid (N-C14:1) [cytoplasm] => ADP [cytoplasm] + H+ [cytoplasm] + Orthophosphate [cytoplasm] + 9E-Tetradecenoic Acid (N-C14:1) [extracellular]

837. Transport of Tetradecenoate (N-C14:1), Diffusion
   9E-Tetradecenoic Acid (N-C14:1) [cytoplasm] => 9E-Tetradecenoic Acid (N-C14:1) [extracellular]

838. Transport of Tetradecanoyl Carnitine, Sodium Symport
   Sodium [cytoplasm] + Tetradecenoylcarnitine(5) [cytoplasm] => Sodium [extracellular] + Tetradecenoylcarnitine(5) [extracellular]

839. Thromboxane A2 Transport
   Thromboxane A2 [extracellular] => Thromboxane A2 [cytoplasm]

840. Transport of Thromboxane B2
   ATP [cytoplasm] + H2O [cytoplasm] + Thromboxane B2 [cytoplasm] => ADP [cytoplasm] + H+ [cytoplasm] + Orthophosphate [cytoplasm] + Thromboxane B2 [extracellular]

841. Transport of UDP-Glucuronate
   Uridine-5'-Diphosphate-Glucuronate [extracellular] => Uridine-5'-Diphosphate-Glucuronate [cytoplasm]

842. Urate Export from Cytosol
   Urate [cytoplasm] => Urate [extracellular]

843. Vitamin D3 Release
   Calciol [cytoplasm] => Calciol [extracellular]

844. Transport of Xenobiotic
   Omega Hydroxy Hexadecanoate (N-C16:0) [extracellular] => Omega Hydroxy Hexadecanoate (N-C16:0) [cytoplasm]

845. Transport of XMP
   Xanthylic Acid [extracellular] => Xanthylic Acid [cytoplasm]

846. Transport of 26-Hydroxycholesterol, Extracellular Space, within Lipoproteins
   27-Hydroxycholesterol [cytoplasm] => 27-Hydroxycholesterol [extracellular]

847. Transport of 1-Gamma-Linolenoyl-Cholesterol, Cholesterol-Ester (18:2, Delta 9, 12)
   1-Linoleoyl-Cholesterol, Cholesterol-Ester (18:2, Delta 9, 12) [extracellular] => 1-Linoleoyl-Cholesterol, Cholesterol-Ester (18:2, Delta 9, 12) [cytoplasm]

848. Transport of 1-Gamma-Linolenoyl-Cholesterol, Cholesterol-Ester (18:3, Delta 6, 9, 12)
   1-Gamma-Linolenoyl-Cholesterol, Cholesterol-Ester (18:3, Delta 6, 9, 12) [extracellular] => 1-Gamma-Linolenoyl-Cholesterol, Cholesterol-Ester (18:3, Delta 6, 9, 12) [cytoplasm]

849. Transport of 1-Timnodnoyl-Cholesterol, Cholesterol-Ester (20:5, Delta 5, 8, 11, 14, 17)
   1-Timnodnoyl-Cholesterol, Cholesterol-Ester (20:5, Delta 5,8,11,14,17) [extracellular] => 1-Timnodnoyl-Cholesterol, Cholesterol-Ester (20:5, Delta 5,8,11,14,17) [cytoplasm]

850. Transport of Cholesteryl Docosahexanoate, Cholesterol-Ester (22:6, Delta 4, 7, 10, 13, 16, 19)
   Cholesteryl Docosahexanoate, Cholesterol-Ester (22:6, Delta 4,7,10,13,16,19) [extracellular] => Cholesteryl Docosahexanoate, Cholesterol-Ester (22:6, Delta 4,7,10,13,16,19) [cytoplasm]

851. Cholesterol Ester Transporter
   Cholesterol Ester [extracellular] => Cholesterol Ester [cytoplasm]

852. Cholesterol Ester Transporter
   Cholesterol Ester [extracellular] => Cholesterol Ester [cytoplasm]

853. 27 Trihydroxy Cholesterol Transport
   7Alpha,27-Dihydroxycholesterol [cytoplasm] => 7Alpha,27-Dihydroxycholesterol [extracellular]

854. Transport of Xanthosine
   Xanthosine [extracellular] => Xanthosine [cytoplasm]

855. D-Xylose Reversible Transport
   Aldehydo-D-Xylose [extracellular] => Aldehydo-D-Xylose [cytoplasm]
   Genes: SLC2A3

856. Xylitol Transport via Passive Diffusion
   Xylitol [extracellular] => Xylitol [cytoplasm]

857. Assumed Passive Diffusion into Extracellular Space
   D-Xylulose [cytoplasm] => D-Xylulose [extracellular]

858. Assumed Passive Diffusion into Extracellular Space
   L-Xylulose [cytoplasm] => L-Xylulose [extracellular]

859. Transport of 12-Hydroperoxyeicosa-5, 8, 10, 14-Tetraenoate, by FATP, EC 3.1.1.4
   12-Hydroperoxyeicosa-5,8,10,14-tetraenoate [cytoplasm] + ATP [cytoplasm] + H2O [cytoplasm] => 12-Hydroperoxyeicosa-5,8,10,14-tetraenoate [extracellular] + ADP [cytoplasm] + H+ [cytoplasm] + Orthophosphate [cytoplasm]

860. Transport of 12-Hydroperoxyeicosa-5, 8, 10, 14-Tetraenoate, by Diffusion
   12-Hydroperoxyeicosa-5,8,10,14-tetraenoate [extracellular] => 12-Hydroperoxyeicosa-5,8,10,14-tetraenoate [cytoplasm]

861. Transport of 15(S)-HPETE, Active Transport, EC 3.1.1.4
   15S-Hydroperoxyeicosatetraenoate [cytoplasm] + ATP [cytoplasm] + H2O [cytoplasm] => 15S-Hydroperoxyeicosatetraenoate [extracellular] + ADP [cytoplasm] + H+ [cytoplasm] + Orthophosphate [cytoplasm]

862. Transport of 15(S)-HPETE, Diffusion
   15S-Hydroperoxyeicosatetraenoate [extracellular] => 15S-Hydroperoxyeicosatetraenoate [cytoplasm]

863. Transport of 1-Methylnicotinamide
   1-Methylnicotinamide [extracellular] => 1-Methylnicotinamide [cytoplasm]

864. N1-Methylnicotinamide Transport
   1-Methylnicotinamide [cytoplasm] + ATP [cytoplasm] + H2O [cytoplasm] => 1-Methylnicotinamide [extracellular] + ADP [cytoplasm] + H+ [cytoplasm] + Orthophosphate [cytoplasm]

865. Transport of 5-Amino-4-Oxopentanoate, Proton Symport
   5-Amino-4-Oxopentanoate [cytoplasm] + 2 H+ [cytoplasm] => 5-Amino-4-Oxopentanoate [extracellular] + 2 H+ [extracellular]

866. 5-Aminolevulinate Transport in via Proton Symport
   5-Amino-4-Oxopentanoate [extracellular] + H+ [extracellular] => 5-Amino-4-Oxopentanoate [cytoplasm] + H+ [cytoplasm]

867. N-Acetylneuraminate Proton Symport
   N-Acetylneuraminate [extracellular] + H+ [extracellular] => N-Acetylneuraminate [cytoplasm] + H+ [cytoplasm]

868. N-Acetylneuraminate Export
   N-Acetylneuraminate [cytoplasm] => N-Acetylneuraminate [extracellular]

869. Fatty Acid Transport via Diffusion
   Adrenic Acid [extracellular] => Adrenic Acid [cytoplasm]

870. HMR 0415
   Adrenic Acid [cytoplasm] + ATP [cytoplasm] + H2O [cytoplasm] => ADP [cytoplasm] + Adrenic Acid [extracellular] + H+ [cytoplasm] + Orthophosphate [cytoplasm]
   Genes: ABCA1

871. Uptake of Arachidate
   Arachidic Acid [extracellular] + ATP [cytoplasm] + CoA [cytoplasm] => AMP [cytoplasm] + Arachidoyl Coenzyme A [cytoplasm] + Diphosphate [cytoplasm]

872. Fatty Acid Transport via Diffusion
   Arachidic Acid [extracellular] => Arachidic Acid [cytoplasm]

873. HMR 0287
   Arachidic Acid [cytoplasm] + ATP [cytoplasm] + H2O [cytoplasm] => ADP [cytoplasm] + Arachidic Acid [extracellular] + H+ [cytoplasm] + Orthophosphate [cytoplasm]
   Genes: ABCA1

874. Transport of Deoxycholate, Antiport with Bicarbonate
   Deoxycholate [cytoplasm] + Bicarbonate [extracellular] => Deoxycholate [extracellular] + Bicarbonate [cytoplasm]

875. Prostaglandin H2 Transport
   Bicarbonate [cytoplasm] + Prostaglandin H2 [extracellular] => Bicarbonate [extracellular] + Prostaglandin H2 [cytoplasm]

876. Transport of Taurodeoxycholate, Antiport with Bicarbonate
   Bicarbonate [extracellular] + Taurodeoxycholic Acid [cytoplasm] => Bicarbonate [cytoplasm] + Taurodeoxycholic Acid [extracellular]

877. Prostaglandin I2 Transport
   Bicarbonate [cytoplasm] + Prostaglandin I2 [extracellular] => Bicarbonate [extracellular] + Prostaglandin I2 [cytoplasm]

878. Transport of 5Beta-Cholestane-3Alpha, 7Alpha, 12Alpha, 24S, 25-Pentol, Atiport with Bicarbonate
   5Beta-Cholestane-3Alpha,7Alpha,12Alpha,24S,25-Pentol [cytoplasm] + Bicarbonate [extracellular] => 5Beta-Cholestane-3Alpha,7Alpha,12Alpha,24S,25-Pentol [extracellular] + Bicarbonate [cytoplasm]

879. Sulfate Transport via Bicarbonate Antiport
   2 Bicarbonate [cytoplasm] + Sulfate [extracellular] => 2 Bicarbonate [extracellular] + Sulfate [cytoplasm]
   Genes: SLC26A7 or SLC26A9 or SLC26A2 or SLC26A8 or SLC26A11 or SLC26A1 or SLC26A3

880. Malonate Transport, Antiport with Bicarbonate
   Malonate [cytoplasm] + Bicarbonate [extracellular] => Malonate [extracellular] + Bicarbonate [cytoplasm]

881. Bicarbonate Transport (Na/Hco3 Symport)
   Bicarbonate [extracellular] + Sodium [extracellular] => Bicarbonate [cytoplasm] + Sodium [cytoplasm]
   Genes: SLC4A7

882. Transport of Phosphoenolpyruvate
   Bicarbonate [extracellular] + Phosphoenolpyruvate [cytoplasm] => Bicarbonate [cytoplasm] + Phosphoenolpyruvate [extracellular]

883. Active Transport, EC 4.1.3.6
   ATP [cytoplasm] + H2O [cytoplasm] + Sulfate [cytoplasm] => ADP [cytoplasm] + H+ [cytoplasm] + Orthophosphate [cytoplasm] + Sulfate [extracellular]

884. Transport of Methylmalonate, Antiport with Sulphate
   Methylmalonate [cytoplasm] + Sulfate [extracellular] => Methylmalonate [extracellular] + Sulfate [cytoplasm]

885. Formation of Prostaglandin I2
   Prostaglandin I2 => 15-Keto-Prostaglandin F2A  (cytoplasm)

886. Transport of 11, 12-EET, FATP
   11,12-Epoxyeicosatrienoic Acid [cytoplasm] + ATP [cytoplasm] + H2O [cytoplasm] => 11,12-Epoxyeicosatrienoic Acid [extracellular] + ADP [cytoplasm] + H+ [cytoplasm] + Orthophosphate [cytoplasm]

887. Transport of 11, 12-EET, Diffusion
   11,12-Epoxyeicosatrienoic Acid [extracellular] => 11,12-Epoxyeicosatrienoic Acid [cytoplasm]

888. Transport of 14, 15-EET, Active Transport
   14,15-Epoxy-5,8,11-Eicosatrienoic Acid [cytoplasm] + ATP [cytoplasm] + H2O [cytoplasm] => 14,15-Epoxy-5,8,11-Eicosatrienoic Acid [extracellular] + ADP [cytoplasm] + H+ [cytoplasm] + Orthophosphate [cytoplasm]

889. Transport of 14, 15-EET, Diffusion
   14,15-Epoxy-5,8,11-Eicosatrienoic Acid [extracellular] => 14,15-Epoxy-5,8,11-Eicosatrienoic Acid [cytoplasm]

890. Calcium (Ca+2) Transport via Diffusion (Extracellular to Cytosol), EC 3.6.3.8
   Calcium [extracellular] => Calcium [cytoplasm]

891. Ca ATPase, EC 3.6.3.6
   ATP [cytoplasm] + Calcium [cytoplasm] + H2O [cytoplasm] => ADP [cytoplasm] + Calcium [extracellular] + H+ [extracellular] + Orthophosphate [cytoplasm]
   Genes: ATP2B3 or ATP2B2 or ATP2B1 or ATP2B4

892. Transport of Homocarnosine
   Calcium [cytoplasm] + H+ [extracellular] + Homocarnosine [cytoplasm] => Calcium [extracellular] + H+ [cytoplasm] + Homocarnosine [extracellular]

893. Transport of Docosahexaenoate
   ATP [cytoplasm] + Cervonic Acid, C22:6 N-3 [cytoplasm] + H2O [cytoplasm] => ADP [cytoplasm] + Cervonic Acid, C22:6 N-3 [extracellular] + H+ [cytoplasm] + Orthophosphate [cytoplasm]

894. Fatty Acid Transport via Diffusion
   Cervonic Acid, C22:6 N-3 [extracellular] => Cervonic Acid, C22:6 N-3 [cytoplasm]

895. Transport of 12S-HHT, FATP
   (12S)-12-hydroxyheptadeca-5,8,10-trienoic acid (12S-HHT) [cytoplasm] + ATP [cytoplasm] + H2O [cytoplasm] => (12S)-12-hydroxyheptadeca-5,8,10-trienoic acid (12S-HHT) [extracellular] + ADP [cytoplasm] + H+ [cytoplasm] + Orthophosphate [cytoplasm]

896. Transport of 12S-HHT by Diffusion
   (12S)-12-hydroxyheptadeca-5,8,10-trienoic acid (12S-HHT) [extracellular] => (12S)-12-hydroxyheptadeca-5,8,10-trienoic acid (12S-HHT) [cytoplasm]

897. Transport of 11-Cis-Eicosenoate
   11-Cis-Eicosenoate [cytoplasm] + ATP [cytoplasm] + H2O [cytoplasm] => 11-Cis-Eicosenoate [extracellular] + ADP [cytoplasm] + H+ [cytoplasm] + Orthophosphate [cytoplasm]

898. HMR 0292
   11-Cis-Eicosenoate [extracellular] => 11-Cis-Eicosenoate [cytoplasm]
   Genes: SLC27A6 or FABP3 or SLC27A1 or CD36 or SLC27A3 or FABP2 or FABP1 or FABP7 or FABP5 or SLC27A4 or FABP6 or FABP4 or FABP12 or FABP9

899. Transport of 15(S)-HEPE, Active Transport
   15(S)-(15R)-15-Hydroxyeicosa-5Z,8Z,11Z,13E,17Z-Pentaenoate [cytoplasm] + ATP [cytoplasm] + H2O [cytoplasm] => 15(S)-(15R)-15-Hydroxyeicosa-5Z,8Z,11Z,13E,17Z-Pentaenoate [extracellular] + ADP [cytoplasm] + H+ [cytoplasm] + Orthophosphate [cytoplasm]

900. Transport of 15(S)-HEPE, Diffusion
   15(S)-(15R)-15-Hydroxyeicosa-5Z,8Z,11Z,13E,17Z-Pentaenoate [extracellular] => 15(S)-(15R)-15-Hydroxyeicosa-5Z,8Z,11Z,13E,17Z-Pentaenoate [cytoplasm]

901. Transport of 14, 15-DIHETE, Active Transport
   14,15-Dihete [cytoplasm] + ATP [cytoplasm] + H2O [cytoplasm] => 14,15-Dihete [extracellular] + ADP [cytoplasm] + H+ [cytoplasm] + Orthophosphate [cytoplasm]

902. Transport of 14, 15-DIHETE, Diffusion
   14,15-Dihete [extracellular] => 14,15-Dihete [cytoplasm]

903. Fatty Acid Transport via Diffusion
   Docosapentaenoic Acid [extracellular] => Docosapentaenoic Acid [cytoplasm]

904. HMR 0367
   ATP [cytoplasm] + Docosapentaenoic Acid [cytoplasm] + H2O [cytoplasm] => ADP [cytoplasm] + Docosapentaenoic Acid [extracellular] + H+ [cytoplasm] + Orthophosphate [cytoplasm]
   Genes: ABCA1

905. Fatty Acid Transport via Diffusion
   (4Z,7Z,10Z,13Z,16Z)-Docosa-4,7,10,13,16-Pentaenoic Acid [extracellular] => (4Z,7Z,10Z,13Z,16Z)-Docosa-4,7,10,13,16-Pentaenoic Acid [cytoplasm]

906. HMR 0427
   ATP [cytoplasm] + (4Z,7Z,10Z,13Z,16Z)-Docosa-4,7,10,13,16-Pentaenoic Acid [cytoplasm] + H2O [cytoplasm] => ADP [cytoplasm] + (4Z,7Z,10Z,13Z,16Z)-Docosa-4,7,10,13,16-Pentaenoic Acid [extracellular] + H+ [cytoplasm] + Orthophosphate [cytoplasm]
   Genes: ABCA1

907. Transport of Omega-3-Arachidonic Acid (Diffusion)
   Omega-3-Arachidonic Acid [extracellular] => Omega-3-Arachidonic Acid [cytoplasm]

908. HMR 0359
   ATP [cytoplasm] + Omega-3-Arachidonic Acid [cytoplasm] + H2O [cytoplasm] => ADP [cytoplasm] + Omega-3-Arachidonic Acid [extracellular] + H+ [cytoplasm] + Orthophosphate [cytoplasm]
   Genes: ABCA1

909. Fatty Acid Transport via Diffusion
   Cerotic Acid [extracellular] => Cerotic Acid [cytoplasm]

910. HMR 0343
   ATP [cytoplasm] + H2O [cytoplasm] + Cerotic Acid [cytoplasm] => ADP [cytoplasm] + H+ [cytoplasm] + Cerotic Acid [extracellular] + Orthophosphate [cytoplasm]
   Genes: ABCA1

911. HMR 0191
   Tridecanoic Acid [extracellular] => Tridecanoic Acid [cytoplasm]
   Genes: SLC27A6 or FABP3 or SLC27A1 or CD36 or SLC27A3 or FABP2 or FABP1 or FABP7 or FABP5 or SLC27A4 or FABP6 or FABP4 or FABP12 or FABP9

912. HMR 0194
   Tridecanoic Acid [cytoplasm] + ATP [cytoplasm] + H2O [cytoplasm] => Tridecanoic Acid [extracellular] + ADP [cytoplasm] + H+ [cytoplasm] + Orthophosphate [cytoplasm]
   Genes: ABCA1

913. HMR 0203
   7Z-Tetradecenoic Acid [extracellular] => 7Z-Tetradecenoic Acid [cytoplasm]
   Genes: SLC27A6 or FABP3 or SLC27A1 or CD36 or SLC27A3 or FABP2 or FABP1 or FABP7 or FABP5 or SLC27A4 or FABP6 or FABP4 or FABP12 or FABP9

914. HMR 0207
   7Z-Tetradecenoic Acid [cytoplasm] + ATP [cytoplasm] + H2O [cytoplasm] => 7Z-Tetradecenoic Acid [extracellular] + ADP [cytoplasm] + H+ [cytoplasm] + Orthophosphate [cytoplasm]
   Genes: ABCA1

915. HMR 0208
   5Z-Tetradecenoic Acid [extracellular] => 5Z-Tetradecenoic Acid [cytoplasm]
   Genes: SLC27A6 or FABP3 or SLC27A1 or CD36 or SLC27A3 or FABP2 or FABP1 or FABP7 or FABP5 or SLC27A4 or FABP6 or FABP4 or FABP12 or FABP9

916. HMR 0211
   5Z-Tetradecenoic Acid [cytoplasm] + ATP [cytoplasm] + H2O [cytoplasm] => 5Z-Tetradecenoic Acid [extracellular] + ADP [cytoplasm] + H+ [cytoplasm] + Orthophosphate [cytoplasm]
   Genes: ABCA1

917. HMR 0215
   ATP [cytoplasm] + H2O [cytoplasm] + Pentadecanoic Acid [cytoplasm] => ADP [cytoplasm] + H+ [cytoplasm] + Orthophosphate [cytoplasm] + Pentadecanoic Acid [extracellular]
   Genes: ABCA1

918. Fatty Acid Transport via Diffusion
   Pentadecanoic Acid [extracellular] => Pentadecanoic Acid [cytoplasm]

919. HMR 0232
   7Z-Hexadecenoic Acid [extracellular] => 7Z-Hexadecenoic Acid [cytoplasm]
   Genes: SLC27A6 or FABP3 or SLC27A1 or CD36 or SLC27A3 or FABP2 or FABP1 or FABP7 or FABP5 or SLC27A4 or FABP6 or FABP4 or FABP12 or FABP9

920. HMR 0235
   7Z-Hexadecenoic Acid [cytoplasm] + ATP [cytoplasm] + H2O [cytoplasm] => 7Z-Hexadecenoic Acid [extracellular] + ADP [cytoplasm] + H+ [cytoplasm] + Orthophosphate [cytoplasm]
   Genes: ABCA1

921. HMR 0239
   ATP [cytoplasm] + H2O [cytoplasm] + Margaric Acid [cytoplasm] => ADP [cytoplasm] + H+ [cytoplasm] + Margaric Acid [extracellular] + Orthophosphate [cytoplasm]
   Genes: ABCA1

922. Fatty Acid Transport via Diffusion
   Margaric Acid [extracellular] => Margaric Acid [cytoplasm]

923. HMR 0240
   10Z-Heptadecenoic Acid [extracellular] => 10Z-Heptadecenoic Acid [cytoplasm]
   Genes: SLC27A6 or FABP3 or SLC27A1 or CD36 or SLC27A3 or FABP2 or FABP1 or FABP7 or FABP5 or SLC27A4 or FABP6 or FABP4 or FABP12 or FABP9

924. HMR 0243
   10Z-Heptadecenoic Acid [cytoplasm] + ATP [cytoplasm] + H2O [cytoplasm] => 10Z-Heptadecenoic Acid [extracellular] + ADP [cytoplasm] + H+ [cytoplasm] + Orthophosphate [cytoplasm]
   Genes: ABCA1

925. HMR 0244
   9Z-Heptadecenoic Acid [extracellular] => 9Z-Heptadecenoic Acid [cytoplasm]
   Genes: SLC27A6 or FABP3 or SLC27A1 or CD36 or SLC27A3 or FABP2 or FABP1 or FABP7 or FABP5 or SLC27A4 or FABP6 or FABP4 or FABP12 or FABP9

926. HMR 0247
   9Z-Heptadecenoic Acid [cytoplasm] + ATP [cytoplasm] + H2O [cytoplasm] => 9Z-Heptadecenoic Acid [extracellular] + ADP [cytoplasm] + H+ [cytoplasm] + Orthophosphate [cytoplasm]
   Genes: ABCA1

927. HMR 0254
   13Z-Octadecenoic Acid [extracellular] => 13Z-Octadecenoic Acid [cytoplasm]
   Genes: SLC27A6 or FABP3 or SLC27A1 or CD36 or SLC27A3 or FABP2 or FABP1 or FABP7 or FABP5 or SLC27A4 or FABP6 or FABP4 or FABP12 or FABP9

928. HMR 0257
   13Z-Octadecenoic Acid [cytoplasm] + ATP [cytoplasm] + H2O [cytoplasm] => 13Z-Octadecenoic Acid [extracellular] + ADP [cytoplasm] + H+ [cytoplasm] + Orthophosphate [cytoplasm]
   Genes: ABCA1

929. HMR 0261
   ATP [cytoplasm] + H2O [cytoplasm] + Vaccenic Acid [cytoplasm] => ADP [cytoplasm] + H+ [cytoplasm] + Orthophosphate [cytoplasm] + Vaccenic Acid [extracellular]
   Genes: ABCA1

930. Fatty Acid Transport via Diffusion
   Vaccenic Acid [extracellular] => Vaccenic Acid [cytoplasm]

931. HMR 0270
   7Z-Octadecenoic Acid [extracellular] => 7Z-Octadecenoic Acid [cytoplasm]
   Genes: SLC27A6 or FABP3 or SLC27A1 or CD36 or SLC27A3 or FABP2 or FABP1 or FABP7 or FABP5 or SLC27A4 or FABP6 or FABP4 or FABP12 or FABP9

932. HMR 0273
   7Z-Octadecenoic Acid [cytoplasm] + ATP [cytoplasm] + H2O [cytoplasm] => 7Z-Octadecenoic Acid [extracellular] + ADP [cytoplasm] + H+ [cytoplasm] + Orthophosphate [cytoplasm]
   Genes: ABCA1

933. HMR 0277
   ATP [cytoplasm] + H2O [cytoplasm] + Linoelaidic Acid (All Trans C18:2) [cytoplasm] => ADP [cytoplasm] + H+ [cytoplasm] + Linoelaidic Acid (All Trans C18:2) [extracellular] + Orthophosphate [cytoplasm]
   Genes: ABCA1

934. Fatty Acid Transport via Diffusion
   Linoelaidic Acid (All Trans C18:2) [extracellular] => Linoelaidic Acid (All Trans C18:2) [cytoplasm]

935. HMR 0278
   Nonadecanoic Acid [extracellular] => Nonadecanoic Acid [cytoplasm]
   Genes: SLC27A6 or FABP3 or SLC27A1 or CD36 or SLC27A3 or FABP2 or FABP1 or FABP7 or FABP5 or SLC27A4 or FABP6 or FABP4 or FABP12 or FABP9

936. HMR 0281
   Nonadecanoic Acid [cytoplasm] + ATP [cytoplasm] + H2O [cytoplasm] => Nonadecanoic Acid [extracellular] + ADP [cytoplasm] + H+ [cytoplasm] + Orthophosphate [cytoplasm]
   Genes: ABCA1

937. HMR 0288
   13Z-Eicosenoic Acid [extracellular] => 13Z-Eicosenoic Acid [cytoplasm]
   Genes: SLC27A6 or FABP3 or SLC27A1 or CD36 or SLC27A3 or FABP2 or FABP1 or FABP7 or FABP5 or SLC27A4 or FABP6 or FABP4 or FABP12 or FABP9

938. HMR 0291
   13Z-Eicosenoic Acid [cytoplasm] + ATP [cytoplasm] + H2O [cytoplasm] => 13Z-Eicosenoic Acid [extracellular] + ADP [cytoplasm] + H+ [cytoplasm] + Orthophosphate [cytoplasm]
   Genes: ABCA1

939. HMR 0296
   9Z-Eicosenoic Acid [extracellular] => 9Z-Eicosenoic Acid [cytoplasm]
   Genes: SLC27A6 or FABP3 or SLC27A1 or CD36 or SLC27A3 or FABP2 or FABP1 or FABP7 or FABP5 or SLC27A4 or FABP6 or FABP4 or FABP12 or FABP9

940. HMR 0299
   9Z-Eicosenoic Acid [cytoplasm] + ATP [cytoplasm] + H2O [cytoplasm] => 9Z-Eicosenoic Acid [extracellular] + ADP [cytoplasm] + H+ [cytoplasm] + Orthophosphate [cytoplasm]
   Genes: ABCA1

941. HMR 0300
   8Z,11Z-Eicosadienoic Acid [extracellular] => 8Z,11Z-Eicosadienoic Acid [cytoplasm]
   Genes: SLC27A6 or FABP3 or SLC27A1 or CD36 or SLC27A3 or FABP2 or FABP1 or FABP7 or FABP5 or SLC27A4 or FABP6 or FABP4 or FABP12 or FABP9

942. HMR 0303
   8Z,11Z-Eicosadienoic Acid [cytoplasm] + ATP [cytoplasm] + H2O [cytoplasm] => 8Z,11Z-Eicosadienoic Acid [extracellular] + ADP [cytoplasm] + H+ [cytoplasm] + Orthophosphate [cytoplasm]
   Genes: ABCA1

943. HMR 0304
   5Z,8Z,11Z-Eicosatrienoic Acid [extracellular] => 5Z,8Z,11Z-Eicosatrienoic Acid [cytoplasm]
   Genes: SLC27A6 or FABP3 or SLC27A1 or CD36 or SLC27A3 or FABP2 or FABP1 or FABP7 or FABP5 or SLC27A4 or FABP6 or FABP4 or FABP12 or FABP9

944. HMR 0307
   5Z,8Z,11Z-Eicosatrienoic Acid [cytoplasm] + ATP [cytoplasm] + H2O [cytoplasm] => 5Z,8Z,11Z-Eicosatrienoic Acid [extracellular] + ADP [cytoplasm] + H+ [cytoplasm] + Orthophosphate [cytoplasm]
   Genes: ABCA1

945. HMR 0308
   Heneicosanoic Acid [extracellular] => Heneicosanoic Acid [cytoplasm]
   Genes: SLC27A6 or FABP3 or SLC27A1 or CD36 or SLC27A3 or FABP2 or FABP1 or FABP7 or FABP5 or SLC27A4 or FABP6 or FABP4 or FABP12 or FABP9

946. HMR 0311
   Heneicosanoic Acid [cytoplasm] + ATP [cytoplasm] + H2O [cytoplasm] => Heneicosanoic Acid [extracellular] + ADP [cytoplasm] + H+ [cytoplasm] + Orthophosphate [cytoplasm]
   Genes: ABCA1

947. HMR 0322
   11Z-Docosenoic Acid [extracellular] => 11Z-Docosenoic Acid [cytoplasm]
   Genes: SLC27A6 or FABP3 or SLC27A1 or CD36 or SLC27A3 or FABP2 or FABP1 or FABP7 or FABP5 or SLC27A4 or FABP6 or FABP4 or FABP12 or FABP9

948. HMR 0325
   11Z-Docosenoic Acid [cytoplasm] + ATP [cytoplasm] + H2O [cytoplasm] => 11Z-Docosenoic Acid [extracellular] + ADP [cytoplasm] + H+ [cytoplasm] + Orthophosphate [cytoplasm]
   Genes: ABCA1

949. HMR 0326
   Tricosanoic Acid [extracellular] => Tricosanoic Acid [cytoplasm]
   Genes: SLC27A6 or FABP3 or SLC27A1 or CD36 or SLC27A3 or FABP2 or FABP1 or FABP7 or FABP5 or SLC27A4 or FABP6 or FABP4 or FABP12 or FABP9

950. HMR 0329
   Tricosanoic Acid [cytoplasm] + ATP [cytoplasm] + H2O [cytoplasm] => Tricosanoic Acid [extracellular] + ADP [cytoplasm] + H+ [cytoplasm] + Orthophosphate [cytoplasm]
   Genes: ABCA1

951. HMR 0344
   17Z-Hexacosenoic Acid [extracellular] => 17Z-Hexacosenoic Acid [cytoplasm]
   Genes: SLC27A6 or FABP3 or SLC27A1 or CD36 or SLC27A3 or FABP2 or FABP1 or FABP7 or FABP5 or SLC27A4 or FABP6 or FABP4 or FABP12 or FABP9

952. HMR 0347
   17Z-Hexacosenoic Acid [cytoplasm] + ATP [cytoplasm] + H2O [cytoplasm] => 17Z-Hexacosenoic Acid [extracellular] + ADP [cytoplasm] + H+ [cytoplasm] + Orthophosphate [cytoplasm]
   Genes: ABCA1

953. HMR 0363
   ATP [cytoplasm] + H2O [cytoplasm] + Timnodonic Acid C20:5, N-3 [cytoplasm] => ADP [cytoplasm] + H+ [cytoplasm] + Orthophosphate [cytoplasm] + Timnodonic Acid C20:5, N-3 [extracellular]
   Genes: ABCA1

954. Fatty Acid Transport via Diffusion
   Timnodonic Acid C20:5, N-3 [extracellular] => Timnodonic Acid C20:5, N-3 [cytoplasm]

955. HMR 0371
   ATP [cytoplasm] + H2O [cytoplasm] + 9Z,12Z,15Z,18Z,21Z-Tetracosapentaenoic Acid [cytoplasm] => ADP [cytoplasm] + H+ [cytoplasm] + Orthophosphate [cytoplasm] + 9Z,12Z,15Z,18Z,21Z-Tetracosapentaenoic Acid [extracellular]
   Genes: ABCA1

956. Fatty Acid Transport via Diffusion
   9Z,12Z,15Z,18Z,21Z-Tetracosapentaenoic Acid [extracellular] => 9Z,12Z,15Z,18Z,21Z-Tetracosapentaenoic Acid [cytoplasm]

957. HMR 0375
   ATP [cytoplasm] + H2O [cytoplasm] + 6Z,9Z,12Z,15Z,18Z,21Z-Tetracosahexaenoic Acid [cytoplasm] => ADP [cytoplasm] + H+ [cytoplasm] + Orthophosphate [cytoplasm] + 6Z,9Z,12Z,15Z,18Z,21Z-Tetracosahexaenoic Acid [extracellular]
   Genes: ABCA1

958. Fatty Acid Transport via Diffusion
   6Z,9Z,12Z,15Z,18Z,21Z-Tetracosahexaenoic Acid [extracellular] => 6Z,9Z,12Z,15Z,18Z,21Z-Tetracosahexaenoic Acid [cytoplasm]